# O-Antigen repeat unit biosynthesis - Kosakonia sp. CCTCC M2018092
KEGG pathway kot00542
Organism: Kosakonia sp. CCTCC M2018092 (Prokaryotes > Bacteria > Enterobacteria > Kosakonia)
The steps and any description are KEGG's general ones. This genome's genes are matched to them by orthology.
Class: Metabolism > Glycan biosynthesis and metabolism

O-antigen is a repetitive glycan polymer synthesized as the most variable part in the lipopolysaccharide (LPS) biosynthesis (map00541). Structural diversity of O-antigen repeat units results from genetic diversity as summarized here for completely sequenced Escherichia coli genomes, many of which are for pathogenic strains.

Genes:
EH164_21555: UDP-N-acetylglucosamine--undecaprenyl-phosphate N-acetylglucosaminephosphotransferase [K02851; EC 2.7.8.33, 2.7.8.35]
